A KEGG organism pathway
Organism: Enterobacter hormaechei subsp. hoffmannii ECNIH3 (Prokaryotes > Bacteria > Enterobacteria > Enterobacter)
Genes are placed on KEGG's reference pathway by orthology. The organism may not use every step.

[Reaction sequence 1]
Step 1: Nitrate <=> Nitrite. Nitrite + Acceptor + H2O <=> Nitrate + Reduced acceptor (R00798, EC 1.7.99.-). Catalysed by nitrate reductase / nitrite oxidoreductase, alpha subunit: narZ (ECNIH3_11055), narZ (ECNIH3_12035); nitrate reductase / nitrite oxidoreductase, beta subunit: narH (ECNIH3_11060), narH (ECNIH3_12030); assimilatory nitrate reductase catalytic subunit: ECNIH3_12060; nitrate reductase gamma subunit: narI (ECNIH3_11070), narI (ECNIH3_12020).
Step 2: Nitrite => Ammonia. Ammonia + 3 NAD+ + 2 H2O <=> Nitrite + 3 NADH + 3 H+ (R00787, EC 1.7.1.15, 1.7.1.4). Catalysed by nitrite reductase [NAD(P)H]: ECNIH3_12065; nitrite reductase (NADH) large subunit: ECNIH3_20320; nitrite reductase (NADH) small subunit: nirD (ECNIH3_20325). Alternatively: Ammonia + 3 NADP+ + 2 H2O <=> Nitrite + 3 NADPH + 3 H+ (R00789, EC 1.7.1.4). Catalysed by nitrite reductase [NAD(P)H]: ECNIH3_12065.

[Further reactions]
* Nitrate => Nitrite. Nitrate + Hydroquinone <=> Nitrite + Quinone + H2O (R09497, EC 1.7.5.1). Catalysed by nitrate reductase / nitrite oxidoreductase, alpha subunit: narZ; nitrate reductase / nitrite oxidoreductase, beta subunit: narH; nitrate reductase gamma subunit: narI.
* Carbamoyl phosphate => Carbamate. ATP + Carbamate <=> ADP + Carbamoyl phosphate (R01395, EC 2.7.2.2). Catalysed by carbamate kinase: ECNIH3_02685.
* Ammonia => L-Glutamine. ATP + L-Glutamate + Ammonia <=> ADP + Orthophosphate + L-Glutamine (R00253, EC 6.3.1.2). Catalysed by glutamine synthetase: glnA (ECNIH3_21875).
* L-Glutamate <=> Ammonia. L-Glutamate + NADP+ + H2O <=> 2-Oxoglutarate + Ammonia + NADPH + H+ (R00248, EC 1.4.1.13, 1.4.1.4). Catalysed by glutamate dehydrogenase (NADP+): ECNIH3_08635; glutamate synthase (NADPH) large chain: gltB (ECNIH3_19615); glutamate synthase (NADPH) small chain: ECNIH3_19620.
* L-Glutamine => L-Glutamate. 2 L-Glutamate + NADP+ <=> L-Glutamine + 2-Oxoglutarate + NADPH + H+ (R00114, EC 1.4.1.13). Catalysed by glutamate synthase (NADPH) large chain: gltB; glutamate synthase (NADPH) small chain: ECNIH3_19620.
* CO2 => HCO3-. HCO3- + H+ <=> CO2 + H2O (R10092, EC 4.2.1.1). Catalysed by carbonic anhydrase: ECNIH3_03850, ECNIH3_09165; carbonic anhydrase: ECNIH3_19835.
* Hydroxylamine => Ammonia. Ammonia + NAD+ + H2O <=> Hydroxylamine + NADH + H+ (R00143, EC 1.7.99.1). Catalysed by hydroxylamine reductase: ECNIH3_07325.
* Formamide => Ammonia + Formate. Formamide + H2O <=> Formate + Ammonia (R00524, EC 3.5.1.49). Catalysed by formamidase: amiF (ECNIH3_22215).

[Other genes on the map]
* ECNIH3_11050: nitrate/nitrite transporter NarK [K02575]
* ECNIH3_12040: nitrate/nitrite transporter NarK [K02575]
* ECNIH3_12080: NrtA [K15576]
* ECNIH3_12075: nitrate ABC transporter permease [K15577]
* ECNIH3_12070: nitrate ABC transporter ATP-binding protein [K15578; EC 7.3.2.4]

Name of this pathway: Nitrogen metabolism - Enterobacter hormaechei subsp. hoffmannii ECNIH3
KEGG pathway ecla00910
Class: Metabolism > Energy metabolism

[Modules complete in this genome]
* Assimilatory nitrate reduction, nitrate => ammonia (M00531)
* Dissimilatory nitrate reduction, nitrate => ammonia (M00530)
